Cardiolipin Biosynthesis CL(22:5(4Z,7Z,10Z,13Z,16Z)/16:1(9Z)/18:1(9Z)/22:5(4Z,7Z,10Z,13Z,16Z)) (PW322531)

Organism: Mus musculus
Category: Metabolic
Propagated by homology from PW238559

Summary
Cardiolipin (CL) is an important component of the inner mitochondrial membrane where it constitutes about 20% of the total lipid composition. It is essential for the optimal function of numerous enzymes that are involved in mitochondrial energy metabolism (Wikipedia). Cardiolipin biosynthesis occurs mainly in the mitochondria, but there also exists an alternative synthesis route for CDP-diacylglycerol that takes place in the endoplasmic reticulum. This second route may supplement this pathway. All membrane-localized enzymes are coloured dark green in the image. First, dihydroxyacetone phosphate (or glycerone phosphate) from glycolysis is used by the cytosolic enzyme glycerol-3-phosphate dehydrogenase [NAD(+)] to synthesize sn-glycerol 3-phosphate. Second, the mitochondrial outer membrane enzyme glycerol-3-phosphate acyltransferase esterifies an acyl-group to the sn-1 position of sn-glycerol 3-phosphate to form 1-acyl-sn-glycerol 3-phosphate (lysophosphatidic acid or LPA). Third, the enzyme 1-acyl-sn-glycerol-3-phosphate acyltransferase converts LPA into phosphatidic acid (PA or 1,2-diacyl-sn-glycerol 3-phosphate) by esterifying an acyl-group to the sn-2 position of the glycerol backbone. PA is then transferred to the inner mitochondrial membrane to continue cardiolipin synthesis. Fourth, magnesium-dependent phosphatidate cytidylyltransferase catalyzes the conversion of PA into CDP-diacylglycerol. Fifth, CDP-diacylglycerol--glycerol-3-phosphate 3-phosphatidyltransferase synthesizes phosphatidylglycerophosphate (PGP). Sixth, phosphatidylglycerophosphatase and protein-tyrosine phosphatase dephosphorylates PGP to form phosphatidylglycerol (PG). Last, cardiolipin synthase catalyzes the synthesis of cardiolipin by transferring a phosphatidyl group from a second CDP-diacylglycerol to PG. It requires a divalent metal cation cofactor.

Proteins
Glycerol-3-phosphate dehydrogenase [NAD(+)], cytoplasmic (Gpd1, P13707); Glycerol-3-phosphate dehydrogenase [NAD(+)], cytoplasmic (Gpd1, Q5DTS5); 1-Acyl-sn-glycerol-3-phosphate acyltransferase epsilon (Agpat5, Q9D1E8); 1-acyl-sn-glycerol-3-phosphate acyltransferase epsilon (Agpat5, Q8CGN6); Phosphatidate cytidylyltransferase 2 (Cds2, Q99L43); Phosphatidate cytidylyltransferase 2 (Cds2, Q6NSU1); CDP-diacylglycerol--glycerol-3-phosphate 3-phosphatidyltransferase, mitochondrial (Pgs1, Q8BHF7); CDP-diacylglycerol--glycerol-3-phosphate 3-phosphatidyltransferase, mitochondrial (Pgs1, Q8R4R7); Phosphatidylglycerophosphatase and protein-tyrosine phosphatase 1 (Ptpmt1, Q66GT5); Phosphatidylglycerophosphatase and protein-tyrosine phosphatase 1 (Ptpmt1, Q9D622); Glycerol-3-phosphate acyltransferase; Cardiolipin synthase

Genes in the diagram
Gpam, Crls1

Metabolites
CDP-DG(18:1(9Z)/22:5(4Z,7Z,10Z,13Z,16Z)); CDP-DG(22:5(4Z,7Z,10Z,13Z,16Z)/16:1(9Z)); Coenzyme A; Cytidine monophosphate; Cytidine triphosphate; Dihydroxyacetone phosphate; Glycerol 3-phosphate; Hydrogen Ion; LysoPA(22:5(4Z,7Z,10Z,13Z,16Z)/0:0); NAD; NADH; Osbondoyl-CoA; PA(22:5(4Z,7Z,10Z,13Z,16Z)/16:1(9Z)); Palmitoleyl-CoA; PG(16:0/16:0); PGP(22:5(4Z,7Z,10Z,13Z,16Z)/16:1(9Z)); Phosphate; Pyrophosphate; Water

Reactions among these elements
1. Dihydroxyacetone phosphate + NADH => Glycerol 3-phosphate + NAD; enzyme: Glycerol-3-phosphate dehydrogenase [NAD(+)], cytoplasmic (Gpd1)
2. Osbondoyl-CoA + Glycerol 3-phosphate => Coenzyme A + LysoPA(22:5(4Z,7Z,10Z,13Z,16Z)/0:0); enzyme: Glycerol-3-phosphate acyltransferase (Gpam)
3. LysoPA(22:5(4Z,7Z,10Z,13Z,16Z)/0:0) + Palmitoleyl-CoA => PA(22:5(4Z,7Z,10Z,13Z,16Z)/16:1(9Z)) + Coenzyme A; enzyme: 1-Acyl-sn-glycerol-3-phosphate acyltransferase epsilon (Agpat5)
4. Cytidine triphosphate + PA(22:5(4Z,7Z,10Z,13Z,16Z)/16:1(9Z)) => Pyrophosphate + CDP-DG(22:5(4Z,7Z,10Z,13Z,16Z)/16:1(9Z)); enzyme: Phosphatidate cytidylyltransferase 2 (Cds2)
5. CDP-DG(22:5(4Z,7Z,10Z,13Z,16Z)/16:1(9Z)) + Glycerol 3-phosphate => PGP(22:5(4Z,7Z,10Z,13Z,16Z)/16:1(9Z)) + Cytidine monophosphate; enzyme: CDP-diacylglycerol--glycerol-3-phosphate 3-phosphatidyltransferase, mitochondrial (Pgs1)